One subsystem of ecModel_batch (SysBioChalmers/EnzymeConstrained_humanModels), a genome-scale metabolic model of Homo sapiens: 219 reactions and 194 genes (part 2 of 2).
The model file names no subsystems; reactions are grouped by the subsystem or pathway that their identifiers have in BiGG, VMH, KEGG or MetaCyc, so a group may be only a fragment of its pathway.

117. (arm)
   18,20-dioxo-20-CoA-LTB4 + CoA -> pmet_HMR_1260  (peroxisome)
   Genes: ACAA1 or MYO5B

118. (arm)
   18-CoA-18-oxo-dinor-LTB4 + H2O -> pmet_HMR_1261  (mitochondria)
   Genes: ACOT7 or ACOT2 or BAAT or ACOT4 or ACOT1 or ACOT6

119. (arm)
   18-CoA-18-oxo-dinor-LTB4 + H2O -> pmet_HMR_1262  (peroxisome)
   Genes: ACOT7 or ACOT2 or BAAT or ACOT4 or ACOT1 or ACOT6

120. (arm)
   10,11-dihydro-LTB4-CoA + AMP + PPi -> pmet_HMR_1263  (cytosol)
   Genes: ACSL4 or ACSBG1 or ACSL3 or ACSBG2 or SLC27A2 or ACSL1 or ACSL6 or ACSL5

121. (arm)
   10,11-dihydro-LTB4-CoA + AMP + PPi -> pmet_HMR_1264  (mitochondria)
   Genes: ACSL4 or ACSBG1 or ACSL3 or ACSBG2 or SLC27A2 or ACSL1 or ACSL6 or ACSL5

122. (arm)
   10,11-dihydro-LTB4-CoA + AMP + PPi -> pmet_HMR_1265  (endoplasmic reticulum)
   Genes: ACSL4 or ACSBG1 or ACSL3 or ACSBG2 or SLC27A2 or ACSL1 or ACSL6 or ACSL5

123. (arm)
   10,11-dihydro-LTB4-CoA + AMP + PPi -> pmet_HMR_1266  (peroxisome)
   Genes: ACSL4 or ACSBG1 or ACSL3 or ACSBG2 or SLC27A2 or ACSL1 or ACSL6 or ACSL5

124. (arm)
   10,11-dihydro-LTB4-CoA + O2 -> pmet_HMR_1270  (mitochondria)
   Genes: ACOX3 or ACOX1

125. (arm)
   10,11-dihydro-LTB4-CoA + O2 -> pmet_HMR_1271  (peroxisome)
   Genes: ACOX3 or ACOX1

126. (arm)
   5(S),12(R)-dihydroxy-eicosa-2,8-trans-6,14-cis-tetraenoyl-CoA + H2O -> pmet_HMR_1272  (mitochondria)
   Genes: HADHA or ECHS1

127. (No1)
   5(S),12(R)-dihydroxy-eicosa-2,8-trans-6,14-cis-tetraenoyl-CoA [peroxisome] + H2O [peroxisome] + 1.52877e-07 prot_Q08426 [extracellular] -> 3(S),5(S),12(R)-trihydroxy-eicosa-8-trans-6,14-cis-trienoyl-CoA [peroxisome]
   Genes: EHHADH

128. (arm)
   3(S),5(S),12(R)-trihydroxy-eicosa-8-trans-6,14-cis-trienoyl-CoA + NAD+ -> pmet_HMR_1275  (peroxisome)
   Genes: EHHADH or HSD17B4

129. (arm)
   3(S),5(S),12(R)-trihydroxy-eicosa-8-trans-6,14-cis-trienoyl-CoA + NAD+ -> pmet_HMR_1274  (mitochondria)
   Genes: HSD17B10 or HADHA or HADH

130. (arm)
   3-oxo-5(S),12(R)-dihydroxy-eicosa-8-trans-6,14-cis-trienoyl-CoA + CoA -> pmet_HMR_1276  (mitochondria)
   Genes: HADHA or HADHB or ACAA2

131. (arm)
   3-oxo-5(S),12(R)-dihydroxy-eicosa-8-trans-6,14-cis-trienoyl-CoA + CoA -> pmet_HMR_1277  (peroxisome)
   Genes: ACAA1 or MYO5B

132. (arm)
   3(S),10(R)-OH-octadeca-6-trans-4,12-cis-trienoyl-CoA + H2O -> pmet_HMR_1278  (mitochondria)
   Genes: ACOT7 or ACOT2 or BAAT or ACOT4 or ACOT1 or ACOT6

133. (arm)
   3(S),10(R)-OH-octadeca-6-trans-4,12-cis-trienoyl-CoA + H2O -> pmet_HMR_1279  (peroxisome)
   Genes: ACOT7 or ACOT2 or BAAT or ACOT4 or ACOT1 or ACOT6

134. (arm)
   10,11-dihydro-12-epi-LTB4 + NADP+ -> pmet_HMR_1280  (cytosol)
   Genes: DHRS4 or CBR1 or CBR3

135. (arm)
   10,11-dihydro-12-epi-LTB4 + NADP+ -> pmet_HMR_1281  (mitochondria)
   Genes: DHRS4 or CBR1 or CBR3

136. (arm)
   10,11-dihydro-12-epi-LTB4 + NADP+ -> pmet_HMR_1282  (peroxisome)
   Genes: DHRS4 or CBR1 or CBR3

137. (arm)
   20-oxo-LTE4 + H2O + NAD+ -> pmet_HMR_1289  (peroxisome)
   Genes: ALDH3A2 or ALDH2 or ALDH1B1 or ALDH9A1 or ALDH7A1

138. (arm)
   20-COOH-LTE4-CoA + AMP + PPi -> pmet_HMR_1290  (peroxisome)
   Genes: ACSL4 or ACSBG1 or ACSL3 or ACSBG2 or SLC27A2 or ACSL1 or ACSL6 or ACSL5

139. (arm)
   20-COOH-LTE4-CoA + O2 -> pmet_HMR_1291  (peroxisome)
   Genes: ACOX3 or ACOX1

140. (No1)
   (18E)-20-oxo-20-CoA-LTE4 [peroxisome] + H2O [peroxisome] + 1.52877e-07 prot_Q08426 [extracellular] -> 18(R)-hydroxy-20-oxo-20-CoA-LTE4 [peroxisome]
   Genes: EHHADH

141. (arm)
   18(R)-hydroxy-20-oxo-20-CoA-LTE4 + NAD+ -> pmet_HMR_1293  (peroxisome)
   Genes: EHHADH or HSD17B4

142. (arm)
   20-COOH-18-oxo-LTE4-CoA + CoA -> pmet_HMR_1294  (peroxisome)
   Genes: ACAA1 or MYO5B

143. (arm)
   18-COOH-LTE4 + CoA -> pmet_HMR_1295  (peroxisome)
   Genes: ACOT7 or ACOT2 or BAAT or ACOT4 or ACOT1 or ACOT6

144. (arm)
   O2 + omega-COOH-dinor-LTE4-CoA -> pmet_HMR_1296  (peroxisome)
   Genes: ACOX3 or ACOX1

145. (arm)
   18-COOH-(15E)-dinor-LTE4-CoA + NADP+ -> pmet_HMR_1297  (peroxisome)
   Genes: DECR1 or DECR2

146. (arm)
   16e-18-oxo-18-CoA-dinor-LTE4 -> pmet_HMR_1298  (peroxisome)
   Genes: EHHADH or ECI1 or ECI2

147. (No1)
   16e-18-oxo-18-CoA-dinor-LTE4 [peroxisome] + H2O [peroxisome] + 1.52877e-07 prot_Q08426 [extracellular] -> 16(S)-hydroxy-18-oxo-18-CoA-LTE4 [peroxisome]
   Genes: EHHADH

148. (arm)
   16(S)-hydroxy-18-oxo-18-CoA-LTE4 + NAD+ -> pmet_HMR_1300  (peroxisome)
   Genes: EHHADH or HSD17B4

149. (arm)
   16e-18-oxo-18-CoA-dinor-LTE4 + CoA -> pmet_HMR_1301  (peroxisome)
   Genes: ACAA1 or MYO5B

150. (arm)
   5 H+ + O2 + omega-COOH-tetranor-LTE3-CoA -> pmet_HMR_1303  (peroxisome)
   Genes: ACOX3 or ACOX1

151. (arm)
   (13E)-tetranor-16-oxo-16-CoA-LTE4 + H2O -> pmet_HMR_1304  (peroxisome)
   Genes: ACOT7 or ACOT2 or BAAT or ACOT4 or ACOT1 or ACOT6

152. (reversible) (arm)
   acetyl-CoA + leukotriene E4 -> pmet_HMR_1088_REV  (cytosol)
   Genes: ZDHHC6 or HHAT or LPCAT2 or NAT14 or SH3GLB1 or ZDHHC8 or PNPLA3 or NAA10 or PORCN or ZDHHC15 or PLA2G15 or ZDHHC2 or YKT6 or NAT9 or NAA40 or LPCAT3 or NAA50 or NAA60 or LPGAT1 or MBOAT7 or PLAAT2 or NAT10 or ZDHHC4 or ESCO1 or MBOAT2 or NAT8 or LIPT1 or LPCAT1 or ZDHHC7 or ZDHHC5 or ZDHHC1 or ZDHHC12 or ZDHHC3 or ZDHHC19 or NAT16 or ZDHHC16 or ESCO2 or MBOAT1 or LCLAT1 or NAA20 or ZDHHC24 or ZDHHC14 or ZDHHC21 or LPCAT4 or ZDHHC13 or ZDHHC22 or MBOAT4 or ZDHHC20 or ZDHHC23 or ZDHHC17 or ZDHHC9 or ZDHHC11 or GLYATL3 or ZDHHC18 or ZDHHC11B or NAA80

153. (reversible) (arm)
   acetyl-CoA + leukotriene E4 -> pmet_HMR_1091_REV  (nucleus)
   Genes: ZDHHC6 or HHAT or LPCAT2 or NAT14 or SH3GLB1 or ZDHHC8 or PNPLA3 or NAA10 or PORCN or ZDHHC15 or PLA2G15 or ZDHHC2 or YKT6 or NAT9 or NAA40 or LPCAT3 or NAA50 or NAA60 or LPGAT1 or MBOAT7 or PLAAT2 or NAT10 or ZDHHC4 or ESCO1 or MBOAT2 or NAT8 or LIPT1 or LPCAT1 or ZDHHC7 or ZDHHC5 or ZDHHC1 or ZDHHC12 or ZDHHC3 or ZDHHC19 or NAT16 or ZDHHC16 or ESCO2 or MBOAT1 or LCLAT1 or NAA20 or ZDHHC24 or ZDHHC14 or ZDHHC21 or LPCAT4 or ZDHHC13 or ZDHHC22 or MBOAT4 or ZDHHC20 or ZDHHC23 or ZDHHC17 or ZDHHC9 or ZDHHC11 or GLYATL3 or ZDHHC18 or ZDHHC11B or NAA80

154. (reversible) (arm)
   H+ + leukotriene A4 + NADPH + O2 -> pmet_HMR_1093_REV  (cytosol)
   Genes: ALOX5 or ALOX12

155. (reversible) (arm)
   12-oxo-20-carboxy-LTB4 + H+ + NADPH -> pmet_HMR_1116_REV  (cytosol)
   Genes: DHRS4 or CBR1 or CBR3

156. (reversible) (arm)
   12-oxo-20-carboxy-LTB4 + H+ + NADPH -> pmet_HMR_1117_REV  (endoplasmic reticulum)
   Genes: DHRS4 or CBR1 or CBR3

157. (reversible) (arm)
   12-oxo-c-LTB3 -> pmet_HMR_1119_REV  (cytosol)
   Genes: MGST1 or GSTO2 or GSTP1 or MGST2 or GSTT2 or GSTZ1 or GSTT2B or GSTM1 or GSTM5 or GSTM3 or MGST3 or PTGES or GSTO1 or HPGDS or GSTM4 or GSTA4 or GSTA3 or GSTA5 or GSTK1 or GSTM2 or GSTA1 or GSTA2

158. (reversible) (arm)
   12-oxo-c-LTB3 -> pmet_HMR_1120_REV  (mitochondria)
   Genes: MGST1 or GSTO2 or GSTP1 or MGST2 or GSTT2 or GSTZ1 or GSTT2B or GSTM1 or GSTM5 or GSTM3 or MGST3 or PTGES or GSTO1 or HPGDS or GSTM4 or GSTA4 or GSTA3 or GSTA5 or GSTK1 or GSTM2 or GSTA1 or GSTA2

159. (reversible) (arm)
   12-oxo-c-LTB3 -> pmet_HMR_1121_REV  (endoplasmic reticulum)
   Genes: MGST1 or GSTO2 or GSTP1 or MGST2 or GSTT2 or GSTZ1 or GSTT2B or GSTM1 or GSTM5 or GSTM3 or MGST3 or PTGES or GSTO1 or HPGDS or GSTM4 or GSTA4 or GSTA3 or GSTA5 or GSTK1 or GSTM2 or GSTA1 or GSTA2

160. (reversible) (arm)
   12-oxo-c-LTB3 -> pmet_HMR_1122_REV  (peroxisome)
   Genes: MGST1 or GSTO2 or GSTP1 or MGST2 or GSTT2 or GSTZ1 or GSTT2B or GSTM1 or GSTM5 or GSTM3 or MGST3 or PTGES or GSTO1 or HPGDS or GSTM4 or GSTA4 or GSTA3 or GSTA5 or GSTK1 or GSTM2 or GSTA1 or GSTA2

161. (reversible) (arm)
   12-oxo-c-LTB3 + H+ + NADPH -> pmet_HMR_1123_REV  (cytosol)
   Genes: DHRS4 or CBR1 or CBR3

162. (reversible) (arm)
   12-oxo-c-LTB3 + H+ + NADPH -> pmet_HMR_1124_REV  (mitochondria)
   Genes: DHRS4 or CBR1 or CBR3

163. (reversible) (arm)
   12-oxo-c-LTB3 + H+ + NADPH -> pmet_HMR_1125_REV  (peroxisome)
   Genes: DHRS4 or CBR1 or CBR3

164. (reversible) (arm)
   20-oxo-LTB4 + H+ + NADH -> pmet_HMR_1129_REV  (cytosol)
   Genes: ADHFE1 or ADH6 or ADH1A or ADH7 or ADH1B or ADH5 or ADH1C

165. (reversible) (arm)
   20-oxo-LTB4 + H+ + NADH -> pmet_HMR_1130_REV  (mitochondria)
   Genes: ADHFE1 or ADH6 or ADH1A or ADH7 or ADH1B or ADH5 or ADH1C

166. (reversible) (arm)
   20-oxo-LTB4 + H+ + NADH -> pmet_HMR_1131_REV  (endoplasmic reticulum)
   Genes: ADHFE1 or ADH6 or ADH1A or ADH7 or ADH1B or ADH5 or ADH1C

167. (reversible) (arm)
   20-oxo-LTB4 + H2O + NAD+ -> pmet_HMR_1132_REV  (cytosol)
   Genes: ALDH3A2 or ALDH2 or ALDH1B1 or ALDH9A1 or ALDH7A1

168. (reversible) (arm)
   20-oxo-LTB4 + H2O + NAD+ -> pmet_HMR_1133_REV  (mitochondria)
   Genes: ALDH3A2 or ALDH2 or ALDH1B1 or ALDH9A1 or ALDH7A1

169. (reversible) (arm)
   20-oxo-LTB4 + H2O + NAD+ -> pmet_HMR_1134_REV  (endoplasmic reticulum)
   Genes: ALDH3A2 or ALDH2 or ALDH1B1 or ALDH9A1 or ALDH7A1

170. (reversible) (arm)
   6-trans-LTB4 + NADP+ -> pmet_HMR_1146_REV  (cytosol)
   Genes: DHRS4 or CBR1 or CBR3

171. (reversible) (arm)
   6-trans-LTB4 + NADP+ -> pmet_HMR_1147_REV  (mitochondria)
   Genes: DHRS4 or CBR1 or CBR3

172. (reversible) (arm)
   6-trans-LTB4 + NADP+ -> pmet_HMR_1148_REV  (peroxisome)
   Genes: DHRS4 or CBR1 or CBR3

173. (reversible) (arm)
   6,7-dihydro-5-oxo-LTB4 + NADP+ -> pmet_HMR_1149_REV  (cytosol)
   Genes: CYP2D6 or CYP3A5 or CYP2C18 or CYP2E1 or CYP2J2 or CYP19A1 or CYP1B1 or CYP2C9 or CYP2C8 or CYP1A1 or CYP1A2 or CYP4B1 or CYP2U1 or CYP3A4 or CYP3A7 or CYP2S1 or CYP4F11 or CYP4Z1 or CYP4F12 or CYP4X1 or CYP4F8 or CYP2B6 or CYP2F1 or CYP2A13 or CYP2A7 or CYP2A6

174. (reversible) (arm)
   6,7-dihydro-5-oxo-LTB4 + NADP+ -> pmet_HMR_1150_REV  (mitochondria)
   Genes: CYP2D6 or CYP3A5 or CYP2C18 or CYP2E1 or CYP2J2 or CYP19A1 or CYP1B1 or CYP2C9 or CYP2C8 or CYP1A1 or CYP1A2 or CYP4B1 or CYP2U1 or CYP3A4 or CYP3A7 or CYP2S1 or CYP4F11 or CYP4Z1 or CYP4F12 or CYP4X1 or CYP4F8 or CYP2B6 or CYP2F1 or CYP2A13 or CYP2A7 or CYP2A6

175. (reversible) (arm)
   6,7-dihydro-5-oxo-LTB4 + NADP+ -> pmet_HMR_1151_REV  (endoplasmic reticulum)
   Genes: CYP2D6 or CYP3A5 or CYP2C18 or CYP2E1 or CYP2J2 or CYP19A1 or CYP1B1 or CYP2C9 or CYP2C8 or CYP1A1 or CYP1A2 or CYP4B1 or CYP2U1 or CYP3A4 or CYP3A7 or CYP2S1 or CYP4F11 or CYP4Z1 or CYP4F12 or CYP4X1 or CYP4F8 or CYP2B6 or CYP2F1 or CYP2A13 or CYP2A7 or CYP2A6

176. (reversible) (arm)
   6,7-dihydro-5-oxo-LTB4 + NADP+ -> pmet_HMR_1152_REV  (peroxisome)
   Genes: CYP2D6 or CYP3A5 or CYP2C18 or CYP2E1 or CYP2J2 or CYP19A1 or CYP1B1 or CYP2C9 or CYP2C8 or CYP1A1 or CYP1A2 or CYP4B1 or CYP2U1 or CYP3A4 or CYP3A7 or CYP2S1 or CYP4F11 or CYP4Z1 or CYP4F12 or CYP4X1 or CYP4F8 or CYP2B6 or CYP2F1 or CYP2A13 or CYP2A7 or CYP2A6

177. (reversible) (arm)
   6,7-dihydro-LTB4 + NADP+ -> pmet_HMR_1153_REV  (cytosol)
   Genes: CYP2D6 or CYP3A5 or CYP2C18 or CYP2E1 or CYP2J2 or CYP19A1 or CYP1B1 or CYP2C9 or CYP2C8 or CYP1A1 or CYP1A2 or CYP4B1 or CYP2U1 or CYP3A4 or CYP3A7 or CYP2S1 or CYP4F11 or CYP4Z1 or CYP4F12 or CYP4X1 or CYP4F8 or CYP2B6 or CYP2F1 or CYP2A13 or CYP2A7 or CYP2A6

178. (reversible) (arm)
   6,7-dihydro-LTB4 + NADP+ -> pmet_HMR_1154_REV  (mitochondria)
   Genes: CYP2D6 or CYP3A5 or CYP2C18 or CYP2E1 or CYP2J2 or CYP19A1 or CYP1B1 or CYP2C9 or CYP2C8 or CYP1A1 or CYP1A2 or CYP4B1 or CYP2U1 or CYP3A4 or CYP3A7 or CYP2S1 or CYP4F11 or CYP4Z1 or CYP4F12 or CYP4X1 or CYP4F8 or CYP2B6 or CYP2F1 or CYP2A13 or CYP2A7 or CYP2A6

179. (reversible) (arm)
   6,7-dihydro-LTB4 + NADP+ -> pmet_HMR_1155_REV  (endoplasmic reticulum)
   Genes: CYP2D6 or CYP3A5 or CYP2C18 or CYP2E1 or CYP2J2 or CYP19A1 or CYP1B1 or CYP2C9 or CYP2C8 or CYP1A1 or CYP1A2 or CYP4B1 or CYP2U1 or CYP3A4 or CYP3A7 or CYP2S1 or CYP4F11 or CYP4Z1 or CYP4F12 or CYP4X1 or CYP4F8 or CYP2B6 or CYP2F1 or CYP2A13 or CYP2A7 or CYP2A6

180. (reversible) (arm)
   6,7-dihydro-LTB4 + NADP+ -> pmet_HMR_1156_REV  (peroxisome)
   Genes: CYP2D6 or CYP3A5 or CYP2C18 or CYP2E1 or CYP2J2 or CYP19A1 or CYP1B1 or CYP2C9 or CYP2C8 or CYP1A1 or CYP1A2 or CYP4B1 or CYP2U1 or CYP3A4 or CYP3A7 or CYP2S1 or CYP4F11 or CYP4Z1 or CYP4F12 or CYP4X1 or CYP4F8 or CYP2B6 or CYP2F1 or CYP2A13 or CYP2A7 or CYP2A6

181. (reversible) (arm)
   6,7-dihydro-5-oxo-LTB4 + ATP + CoA -> pmet_HMR_1157_REV  (cytosol)
   Genes: ACSL4 or ACSBG1 or ACSL3 or ACSBG2 or SLC27A2 or ACSL1 or ACSL6 or ACSL5

182. (reversible) (arm)
   6,7-dihydro-5-oxo-LTB4 + ATP + CoA -> pmet_HMR_1158_REV  (mitochondria)
   Genes: ACSL4 or ACSBG1 or ACSL3 or ACSBG2 or SLC27A2 or ACSL1 or ACSL6 or ACSL5

183. (reversible) (arm)
   6,7-dihydro-5-oxo-LTB4 + ATP + CoA -> pmet_HMR_1159_REV  (endoplasmic reticulum)
   Genes: ACSL4 or ACSBG1 or ACSL3 or ACSBG2 or SLC27A2 or ACSL1 or ACSL6 or ACSL5

184. (reversible) (arm)
   6,7-dihydro-5-oxo-LTB4 + ATP + CoA -> pmet_HMR_1160_REV  (peroxisome)
   Genes: ACSL4 or ACSBG1 or ACSL3 or ACSBG2 or SLC27A2 or ACSL1 or ACSL6 or ACSL5

185. (reversible) (arm)
   6-trans-12-epi-LTB4 + NADP+ -> pmet_HMR_1190_REV  (cytosol)
   Genes: DHRS4 or CBR1 or CBR3

186. (reversible) (arm)
   6-trans-12-epi-LTB4 + NADP+ -> pmet_HMR_1191_REV  (mitochondria)
   Genes: DHRS4 or CBR1 or CBR3

187. (reversible) (arm)
   6-trans-12-epi-LTB4 + NADP+ -> pmet_HMR_1192_REV  (peroxisome)
   Genes: DHRS4 or CBR1 or CBR3

188. (reversible) (arm)
   6,7-dihydro-5-oxo-12-epi-LTB4 + NADP+ -> pmet_HMR_1193_REV  (cytosol)
   Genes: CYP2D6 or CYP3A5 or CYP2C18 or CYP2E1 or CYP2J2 or CYP19A1 or CYP1B1 or CYP2C9 or CYP2C8 or CYP1A1 or CYP1A2 or CYP4B1 or CYP2U1 or CYP3A4 or CYP3A7 or CYP2S1 or CYP4F11 or CYP4Z1 or CYP4F12 or CYP4X1 or CYP4F8 or CYP2B6 or CYP2F1 or CYP2A13 or CYP2A7 or CYP2A6

189. (reversible) (arm)
   6,7-dihydro-5-oxo-12-epi-LTB4 + NADP+ -> pmet_HMR_1194_REV  (mitochondria)
   Genes: CYP2D6 or CYP3A5 or CYP2C18 or CYP2E1 or CYP2J2 or CYP19A1 or CYP1B1 or CYP2C9 or CYP2C8 or CYP1A1 or CYP1A2 or CYP4B1 or CYP2U1 or CYP3A4 or CYP3A7 or CYP2S1 or CYP4F11 or CYP4Z1 or CYP4F12 or CYP4X1 or CYP4F8 or CYP2B6 or CYP2F1 or CYP2A13 or CYP2A7 or CYP2A6

190. (reversible) (arm)
   6,7-dihydro-5-oxo-12-epi-LTB4 + NADP+ -> pmet_HMR_1195_REV  (endoplasmic reticulum)
   Genes: CYP2D6 or CYP3A5 or CYP2C18 or CYP2E1 or CYP2J2 or CYP19A1 or CYP1B1 or CYP2C9 or CYP2C8 or CYP1A1 or CYP1A2 or CYP4B1 or CYP2U1 or CYP3A4 or CYP3A7 or CYP2S1 or CYP4F11 or CYP4Z1 or CYP4F12 or CYP4X1 or CYP4F8 or CYP2B6 or CYP2F1 or CYP2A13 or CYP2A7 or CYP2A6

191. (reversible) (arm)
   6,7-dihydro-5-oxo-12-epi-LTB4 + NADP+ -> pmet_HMR_1196_REV  (peroxisome)
   Genes: CYP2D6 or CYP3A5 or CYP2C18 or CYP2E1 or CYP2J2 or CYP19A1 or CYP1B1 or CYP2C9 or CYP2C8 or CYP1A1 or CYP1A2 or CYP4B1 or CYP2U1 or CYP3A4 or CYP3A7 or CYP2S1 or CYP4F11 or CYP4Z1 or CYP4F12 or CYP4X1 or CYP4F8 or CYP2B6 or CYP2F1 or CYP2A13 or CYP2A7 or CYP2A6

192. (reversible) (arm)
   6,7-dihydro-5-oxo-12-epi-LTB4 + ATP + CoA -> pmet_HMR_1200_REV  (cytosol)
   Genes: ACSL4 or ACSBG1 or ACSL3 or ACSBG2 or SLC27A2 or ACSL1 or ACSL6 or ACSL5

193. (reversible) (arm)
   6,7-dihydro-5-oxo-12-epi-LTB4 + ATP + CoA -> pmet_HMR_1201_REV  (mitochondria)
   Genes: ACSL4 or ACSBG1 or ACSL3 or ACSBG2 or SLC27A2 or ACSL1 or ACSL6 or ACSL5

194. (reversible) (arm)
   6,7-dihydro-5-oxo-12-epi-LTB4 + ATP + CoA -> pmet_HMR_1202_REV  (endoplasmic reticulum)
   Genes: ACSL4 or ACSBG1 or ACSL3 or ACSBG2 or SLC27A2 or ACSL1 or ACSL6 or ACSL5

195. (reversible) (arm)
   6,7-dihydro-5-oxo-12-epi-LTB4 + ATP + CoA -> pmet_HMR_1203_REV  (peroxisome)
   Genes: ACSL4 or ACSBG1 or ACSL3 or ACSBG2 or SLC27A2 or ACSL1 or ACSL6 or ACSL5

196. (reversible) (arm)
   20-CoA-20-oxo-LTB4 + AMP + PPi -> pmet_HMR_1248_REV  (cytosol)
   Genes: ACSL4 or ACSBG1 or ACSL3 or ACSBG2 or SLC27A2 or ACSL1 or ACSL6 or ACSL5

197. (reversible) (arm)
   20-CoA-20-oxo-LTB4 + AMP + PPi -> pmet_HMR_1249_REV  (mitochondria)
   Genes: ACSL4 or ACSBG1 or ACSL3 or ACSBG2 or SLC27A2 or ACSL1 or ACSL6 or ACSL5

198. (reversible) (arm)
   20-CoA-20-oxo-LTB4 + AMP + PPi -> pmet_HMR_1250_REV  (endoplasmic reticulum)
   Genes: ACSL4 or ACSBG1 or ACSL3 or ACSBG2 or SLC27A2 or ACSL1 or ACSL6 or ACSL5

199. (reversible) (arm)
   20-CoA-20-oxo-LTB4 + AMP + PPi -> pmet_HMR_1251_REV  (peroxisome)
   Genes: ACSL4 or ACSBG1 or ACSL3 or ACSBG2 or SLC27A2 or ACSL1 or ACSL6 or ACSL5

200. (reversible) (arm)
   10,11-dihydro-LTB4 + ATP + CoA -> pmet_HMR_1263_REV  (cytosol)
   Genes: ACSL4 or ACSBG1 or ACSL3 or ACSBG2 or SLC27A2 or ACSL1 or ACSL6 or ACSL5

201. (reversible) (arm)
   10,11-dihydro-LTB4 + ATP + CoA -> pmet_HMR_1264_REV  (mitochondria)
   Genes: ACSL4 or ACSBG1 or ACSL3 or ACSBG2 or SLC27A2 or ACSL1 or ACSL6 or ACSL5

202. (reversible) (arm)
   10,11-dihydro-LTB4 + ATP + CoA -> pmet_HMR_1265_REV  (endoplasmic reticulum)
   Genes: ACSL4 or ACSBG1 or ACSL3 or ACSBG2 or SLC27A2 or ACSL1 or ACSL6 or ACSL5

203. (reversible) (arm)
   10,11-dihydro-LTB4 + ATP + CoA -> pmet_HMR_1266_REV  (peroxisome)
   Genes: ACSL4 or ACSBG1 or ACSL3 or ACSBG2 or SLC27A2 or ACSL1 or ACSL6 or ACSL5

204. (reversible) (arm)
   10,11-dihydro-12-oxo-LTB4 + H+ + NADPH -> pmet_HMR_1280_REV  (cytosol)
   Genes: DHRS4 or CBR1 or CBR3

205. (reversible) (arm)
   10,11-dihydro-12-oxo-LTB4 + H+ + NADPH -> pmet_HMR_1281_REV  (mitochondria)
   Genes: DHRS4 or CBR1 or CBR3

206. (reversible) (arm)
   10,11-dihydro-12-oxo-LTB4 + H+ + NADPH -> pmet_HMR_1282_REV  (peroxisome)
   Genes: DHRS4 or CBR1 or CBR3

207. (reversible) (arm)
   20-COOH-LTE4 + ATP + CoA -> pmet_HMR_1290_REV  (peroxisome)
   Genes: ACSL4 or ACSBG1 or ACSL3 or ACSBG2 or SLC27A2 or ACSL1 or ACSL6 or ACSL5

208. (reversible) (arm)
   H2O + omega-COOH-dinor-LTE4-CoA -> pmet_HMR_1295_REV  (peroxisome)
   Genes: ACOT7 or ACOT2 or BAAT or ACOT4 or ACOT1 or ACOT6

209. (reversible) (arm)
   18-COOH-(16E)-dinor-LTE5-CoA + 6 H+ + NADPH -> pmet_HMR_1297_REV  (peroxisome)
   Genes: DECR1 or DECR2

210. (reversible) (arm)
   18-COOH-(15E)-dinor-LTE4-CoA -> pmet_HMR_1298_REV  (peroxisome)
   Genes: EHHADH or ECI1 or ECI2

211. HMR_1241
   10,11-dihydro-20-trihydroxy-LTB4 -> 20-COOH-10,11-dihydro-LTB4 + H2O  (cytosol)
   Genes: CYP4F11 or CYP4F22 or CYP4F2 or CYP4F8 or CYP4F3

212. (reversible)
   20-COOH-10,11-dihydro-LTB4 + H2O -> 10,11-dihydro-20-trihydroxy-LTB4  (cytosol)
   Genes: ACSL4 or ACSBG1 or ACSL3 or ACSBG2 or SLC27A2 or ACSL1 or ACSL6 or ACSL5

213. (arm)
   20-COOH-10,11-dihydro-LTB4 + NADP+ -> pmet_HMR_1244  (cytosol)
   Genes: DHRS4 or CBR1 or CBR3

214. (No1)
   15-oxo-lipoxin A4 [cytosol] + H+ [cytosol] + NADH [cytosol] + 5.55556e-06 prot_P15428 [extracellular] -> lipoxin A4 [cytosol] + NAD+ [cytosol]
   Genes: HPGD

215. (reversible) (No1)
   lipoxin A4 [cytosol] + NAD+ [cytosol] + 5.91017e-06 prot_P15428 [extracellular] -> 15-oxo-lipoxin A4 [cytosol] + H+ [cytosol] + NADH [cytosol]
   Genes: HPGD

216. (reversible) (arm)
   15-oxo-lipoxin A4 + H+ + NADPH -> pmet_HMR_1098_REV  (cytosol)
   Genes: HSD17B14 or HSD3B7 or DHRS2 or HTATIP2 or RDH10 or MDH1B or RDH12 or CBR4 or CTBP1 or RDH13 or BDH2 or HSD11B1L or SDR9C7 or SDR16C5 or HSD11B2 or SDR42E2 or SDR42E1 or AKR1C1 or ADH5 or AKR1B10 or HSD17B11 or AKR1C4 or HSD17B8 or AKR1B15 or RDH14

217. (arm)
   13,14-dihydro-15-oxo-lipoxin A4 + NADP+ -> pmet_HMR_1098  (cytosol)
   Genes: HSD17B14 or HSD3B7 or DHRS2 or HTATIP2 or RDH10 or MDH1B or RDH12 or CBR4 or CTBP1 or RDH13 or BDH2 or HSD11B1L or SDR9C7 or SDR16C5 or HSD11B2 or SDR42E2 or SDR42E1 or AKR1C1 or ADH5 or AKR1B10 or HSD17B11 or AKR1C4 or HSD17B8 or AKR1B15 or RDH14

218. (No1)
   13,14-dihydro-15-oxo-lipoxin A4 [cytosol] + H+ [cytosol] + NADPH [cytosol] + 5.55556e-06 prot_P15428 [extracellular] -> 13,14-dihydro-lipoxin A4 [cytosol] + NADP+ [cytosol]
   Genes: HPGD

219. (reversible) (No1)
   13,14-dihydro-lipoxin A4 [cytosol] + NADP+ [cytosol] + 5.55556e-06 prot_P15428 [extracellular] -> 13,14-dihydro-15-oxo-lipoxin A4 [cytosol] + H+ [cytosol] + NADPH [cytosol]
   Genes: HPGD

Subsystem: Leukotriene metabolism